Exchange/demand reaction in Escherichia coli O157 H str 493 89
Subsystem of AGORA2 Escherichia coli O157 H str 493 89, a genome-scale metabolic model of Escherichia coli O157 H str 493 89, version 2.01. It holds 571 reactions and 108 genes.

reaction | equation | compartment | EC | gene rule | PMID
Demand for ATP, Cytosolic | ATP + H2O => ADP + H+ + phosphate | cytosol | - | - | -
DNA replication | => DNA replication | cytosol | - | KEQ_RS0122580 and unknown genes and (KEQ_RS1000000134275 or KEQ_RS1000000134255 or KEQ_RS0119160 or KEQ_RS1000000130645 or KEQ_RS0109980 or KEQ_RS0101765 or KEQ_RS01000000129800) and unknown gene and KEQ_RS0127230 and KEQ_RS0111000 and KEQ_RS0113985 and KEQ_RS0102785 and KEQ_RS0112200 and KEQ_RS0100475 and KEQ_RS0110985 and KEQ_RS0121250 and KEQ_RS0102935 and KEQ_RS0102715 and KEQ_RS0125110 and KEQ_RS0117805 and unknown genes and KEQ_RS0110995 and KEQ_RS0104660 | -
Protein biosynthesis | => Protein biosynthesis | cytosol | - | KEQ_RS0103540 and KEQ_RS0107030 and KEQ_RS0109765 and KEQ_RS0115325 and (KEQ_RS0110340 or KEQ_RS0125115) and (KEQ_RS0102505 or KEQ_RS0107400) and KEQ_RS0109750 and KEQ_RS0126460 and KEQ_RS0121200 and KEQ_RS0105975 and unknown gene and KEQ_RS0116080 and KEQ_RS0123100 and KEQ_RS0116090 and KEQ_RS0109840 and KEQ_RS0120020 and unknown gene and KEQ_RS0109770 and KEQ_RS0100715 and KEQ_RS0109800 and KEQ_RS0109755 and KEQ_RS0109885 and KEQ_RS0100025 and KEQ_RS0104640 and KEQ_RS0100035 and KEQ_RS0109790 and KEQ_RS0107210 and KEQ_RS0116100 and KEQ_RS0109830 and KEQ_RS0109775 and KEQ_RS0101070 and KEQ_RS0118415 and unknown gene and KEQ_RS0116105 and KEQ_RS0109335 and KEQ_RS0109745 and KEQ_RS0104240 and KEQ_RS0109715 and KEQ_RS0104735 and KEQ_RS0105445 and KEQ_RS0109780 and KEQ_RS0103545 and unknown gene and KEQ_RS0122590 and KEQ_RS0113500 and KEQ_RS0109740 and KEQ_RS0100020 and KEQ_RS0101595 and KEQ_RS0101075 and KEQ_RS0105435 and KEQ_RS0109810 and KEQ_RS0101590 and KEQ_RS0109720 and KEQ_RS0111370 and KEQ_RS0103440 and KEQ_RS0102930 and KEQ_RS0109805 and KEQ_RS0107215 and KEQ_RS0109835 and KEQ_RS0101080 and KEQ_RS0100710 and KEQ_RS0116095 and KEQ_RS0109735 and KEQ_RS0109725 and KEQ_RS0114025 and KEQ_RS0116495 and KEQ_RS0109760 and KEQ_RS0120015 and KEQ_RS0111005 and KEQ_RS0109850 and KEQ_RS0108935 and KEQ_RS0109785 and KEQ_RS0109795 and (KEQ_RS0110335 or KEQ_RS0109825) and KEQ_RS0109815 and KEQ_RS0111385 and KEQ_RS0109730 | -
RNA transcription | => RNA transcription | cytosol | - | unknown gene and KEQ_RS0101065 and KEQ_RS0101060 and KEQ_RS0109845 and KEQ_RS0102885 and KEQ_RS0102940 and KEQ_RS0103945 and unknown gene and KEQ_RS0103460 and unknown gene and KEQ_RS0111010 and KEQ_RS0111380 and KEQ_RS0117330 | -
Boundary reactions, cytosol, leaves the system: 4-Hydroxy-benzyl alcohol; 5-deoxyribose; 5-Methylthio-D-ribose; S-Adenosyl-4-methylthio-2-oxobutanoate; glycolaldehyde; Hydroquinone; Sodium; Biotin; 5-Deoxyadenosine; glycine betaine; KDO(2)-lipid IV(A) with laurate; [ThiS protein].
Boundary reactions, cytosol, both ways: 4,5-dihydroxy-2,3-pentanedione; Produced biomass; Peptidoglycan polymer (n-1 subunits); 5,6-Dimethylbenzimidazole; Sulfur; Thiocarboxy-[ThiS protein].
Boundary reactions, extracellular space, both ways: 1,5-Diaminopentane; 1-hydroxy S-ibuprofen; 1-hydroxy S-ibuprofen-glucuronide; 1-OH-midazolam-glucuronide; 1-OH-midazolam; 2-Dehydro-3-deoxy-D-gluconate; 2-Demethylmenaquinone 8; 2-hydroxy-atorvastatin-acid / ortho-hydroxy-atorvastatin acid; 2-hydroxy-atorvastatin-acyl-glucuronide; 2-hydroxy-atorvastatin-lactone / ortho-hydroxy-atorvastatin lactone; 2-hydroxy-atorvastatin-lactone-glucuronide; 2-hydroxy-S-ibuprofen; 2-hydroxy S-ibuprofen-glucuronide; 2-Oxobutanoate; 2-Hydroxycarbamazepine; 2-Hydroxy Carbamazepine Glucuronide; 2-Hydroxymetronidazole; 2-Hydroxymetronidazole Glucuronide; L-dopa; 3-hydroxy S-ibuprofen; 3-hydroxy S-ibuprofen-glucuronide; 3-methoxy-acetaminophen; 3-Hydroxycarbamazepine; 3-Hydroxy Carbamazepine Glucuronide; 3-Hydroxydesloratadine; 3-Hydroxydesloratadine Glucuronide; 3-Hydroxy N-Desethylamiodarone (3-Hydroxy_MDEA) (M8); 3-Hydroxy N-Desethylamiodarone Glucuronide (3-Hydroxy_MDEA_Glc) (M15); 3-Hydroxymorphinan; 3-Hydroxymorphinan O-Glucuronide; 4-Aminobutanoate; 4-Aminobenzoate; 4-Dehydroxytempol; 4-Dehydroxytempol 1-O-Glucuronide; 4-OH-midazolam-glucuronide; 4-Hydroxydiclofenac; 4-Hydroxydiclofenac Glucuronide; 4-Hydroxybenzyl Ketoprofen; 4-Hydroxybenzyl Ketoprofen Glucuronide; 4-Hydroxy Levamisole (M1); 4-Hydroxy Levamisole Glucuronide; 4-Hydroxymethamphetamine; 4-Hydroxymethamphetamine Glucuronide; 4-Hydroxypropanolol; 4-Hydroxypropranolol Glucuronide; 4-Hydroxytriazolam; 4-Hydroxy Triazolam Glucuronide; 4-Hydroxyvoriconazole; 4-Hydroxyvoriconazole Glucuronide; 4-OH-midazolam; 5-Aminosalicylic Acid (Mesalamine); 5-Fluorouracil; 5-Methyltetrahydrofolate; 5-Hydroxy-Sulfapyridine; 5-Hydroxy-Sulfapyridine-O-Glucuronide; 5-hydroxy-fluvastatin; 5-hydroxy-fluvastatin-glucuronide; 6-beta-OH-gliclazide; 6-beta-OH-gliclazide-glucuronide; 6-hydroxy-fluvastatin; 6-hydroxy-fluvastatin-glucuronide; 7-Aminoclonazepam; 7-beta-OH-gliclazide; 7-beta-OH-gliclazide-glucuronide; 7-Dehydrochenodeoxycholate; 3alpha,12alpha-Dihydroxy-7-oxo-5beta-cholanate; 7-hydroxy-Efavirenz; 7-hydroxy-Efavirenz Glucuronide; 8,14-Dihydroxyefavirenz; 8,14-Dihydroxyefavirenz Glucuronide; 8-hydroxy-Efavirenz; 8-hydroxy-Efavirenz Glucuronide; chenodeoxycholate; L-cysteate(1-); N-Hydroxylated Phenacetin; N-Hydroxylated Phenacetin Glucuronide; R-6-Hydroxywarfarin; R-6-Hydroxywarfarin Glucuronate; R-7-Hydroxywarfarin; R-7-Hydroxy Warfarin Glucuronate; R-8-Hydroxywarfarin; R-8-Hydroxywarfarin Glucuronate; S-4-Hydroxywarfarin; S-4-Hydroxywarfarin Glucuronate; S-6-Hydroxywarfarin; S-6-Hydroxywarfarin Glucuronate; Acetate; N-Acetyl-5-Aminosalicylic Acid; Acetyl 4-Aminobenzoylglycine; Acetyl 4-Aminobenzoylglycine Glucuronide; Acetaldehyde; N-acetyl-D-glucosamine; N-Acetylisoniazid; acetaminophen/ paracetamol; Acetaminophen Glucuronide; Acetaminophen glucuronide; N-acetylneuraminate; Adenosine; Adenosylcobalamin; 2-Oxoglutarate; D-alanine; L-alanine; L-alanyl-L-aspartate; L-alanyl-L-glutamine; L-alanyl-L-glutamate; L-alanylglycine; L-alanyl-L-histidine; L-alanyl-L-leucine; L-alanyl-L-threonine; Allantoin; 4-Hydroxyalprazolam; 4-Hydroxyalprazolam Glucuronide; Alpha-Hydroxyalprazolam; Alpha-Hydroxyalprazolam Glucuronide; Desmethylalfentanil (AM14); Desmethylalfentanil Glucuronide (AM14 Glucuronide); AM1c (cyclosporine); AM1c-glucuronide (cyclosporine); N-(4-Hydroxyphenyl)Propanamide (AM5); N-(4-Hydroxyphenyl)Propanamide Glucuronide (AM5 Glucuronide); Desmethylnoralfentanil (AM6); Desmethylnoralfentanil Glucuronide (AM6 Glucuronide); Amiodarone; Carboxylamiodarone (M12); Carboxylamiodarone Glucuronide (M19); Amiodarone Glucuronide (M16); 4-Aminobenzoylglycine; 4-Aminobenzoylglycine Glucuronide; Oxidation Product Of M3 M6; Amantadine M6 Glucuronide; 7-Amino Nitrozepam; L-arabinose; Arbutin; L-arginine; L-asparagine; arsenite; arsenate; L-aspartate; atorvastatin-acid; atorvastatin-acyl-glucuronide / G2; atorvastatin-ether-glucuronide -G1; atorvastatin-lactone; atorvastatin-lactone-ether-glucuronide / G3; (Bis-(P-Hydroxyphenyl)-Pyridyl-2-Methane; Bis-(P-Hydroxy-Phenyl)-Pyridyl-2-Methane Glucuronide; BILR 355; BILR M10; BILR M12; BILR M14; BILR M15.
Boundary reactions, extracellular space, both ways: BILR M16; BILR M7; Bosentan; Bosentan Glucuronide; Biotin; butanesulfonate; benzoate; Benzoic Acid Glucuronide; Benzamide; calcium(2+); S-carboxy ibuprofen; S-carboxy ibuprofen glucuronide; Cob(I)alamin; Cob(II)alamin; Carbamazepine; Carbamazepine Glucuronide; Cadmium; CD6168; CD6168 Glucuronide; L-cysteinylglycine; Chloramphenicol; Chloramphenicol 3-Glucuronide; Choline; Cholate; Citrate; Chloride; Celecoxib; Carboxycelecoxib; Carboxycelecoxib Glucuronide; Celecoxib Glucuronide; Clopidogrel Carboxylic Acid; Clopidogrel Acyl-Beta-D-Glucuronide; Carbon dioxide; Co2+; L-Carnitine; cerivastatin-M1; cerivastatin-M23; cytosine; crotonobetaine; Cu2+; cerivastatin-M1-glucuronide; cerivastatin-M23-glucuronide; Cyanate; Cytidine; Clonazepam; Deaminated Amiodarone (M5); Deaminated Amiodarone Glucuronide (M14); 2-deoxyadenosine; Diclofenac; Diclofenac Acyl Glucuronide; Deoxycytidine; Di-N-Desethylamiodarone (DDEA); Di-N-Desethylamiodarone Glucuronide Conjugate (DDEA_Glc); Desmethylastemizole; Desmethylastemozole Glucuronide; Gemcitabine; 2,2-Difluorodeoxyuridine; Deoxyguanosine; 2,3-dihydroxicinnamic acid; 3-(2,3-Dihydroxyphenyl)propanoate; Digoxin; Digoxin 16-Glucuronide; Deoxyinosine; Deleobuvir; Deleobuvir Glucuronide; Dimethylamine; Dimethyl sulfide; Dimethyl sulfoxide; 5-O-Desmethyl Donepezil; 6-O-Desmethyldonepezil; Donepezil Metabolite M11; Donepezil Metabolite M12; Donepezil Metabolite M13; Donepezil Metabolite M14; Donepezil Metabolite M9; Etravarine Dihydroxylated (M4, M5, M6); Etravarine Dihydroxylated Glucuronide; Dihydroxyvoriconazole; Dihydroxyvoriconazole Glucuronide; Dopamine; 2-deoxy-D-ribose; Deoxyuridine; Dextrorphan; Dextrorphan O-Glucuronide; Efavirenz; Efavirenz Glucuronide; Eltrombopag; Eltrombopag Glucuronide (M2); Eltrombopag M3 (Glucuronide Conjugate); Eltrombopag M4 (Glucuronide Conjugate); Estradiol c; 17beta-estradiol 3-glucosiduronic acid; Estriol c; 16-Glucuronide-estriol; Estrone cytosol; estrone 3-glucosiduronic acid; Ethanolamine; ethanesulfonate; Ethanol; Ezetimibe; Ezetimibe Glucuronide; formaldehyde; 5-Fluorocytosine; Fe2+; Fe3+; Ferrichrome; Folate; Formate; D-Fructose; D-Fructuronate; L-Fucose 1-phosphate; Fumarate; fluvastatin; fluvstatin-glucuronide; des-isopropyl-dihydro-fluvastatin-tetranor; des-isopropyl-dihydro-fluvastatin-tetranor-glucuronide; D-Glucose 6-phosphate; D-Galactose; D-Galactarate; D-Galactonate; galactitol; D-Galacturonate; D-Glucosamine; gamma-butyrobetaine; glucuronide-conjugate of 3-methoxy-acetaminophen; D-glucose; D-gluconate; D-glucarate(2-); D-glucuronate; L-glutamine; Galantamine; Galantamine Glucuronide; L-glutamate; Glycine; Glycyl-L-asparagine; Glycyl-L-aspartate; glycine betaine; Glycerol; Glycerol 3-phosphate; Gly-Cys; Glycyl-L-glutamine; Glycyl-L-glutamate; Glycylleucine; Glycyl-L-methionine; Glycylphenylalanine; Glycylproline; Glycyl-L-tyrosine; Gemfibrozil; Gemfibrozil 1-O-Beta-Glucuronide; Gemfibrozil M1 (4-Ring Hydroxylated Metabolite).
Boundary reactions, extracellular space, both ways: Gemfibrozil M2 (Benzyl Alcohol Metabolite); Gemfibrozil M3 (Benzoic Acid Metabolite); M3 Glucuronide; M2 Glucuronide; M1 Glucuronide; Guanosine; glucuronide-thiomethyl-acetaminophen conjugate; proton; Hydrogen; Water; Hexadecanoate (n-C16:0); hexanesulfonate; Hg2+; L-histidine; Hesperetin; Hesperetin 3,7-Diglucuronide; Hesperetin 3-O-Glucuronide (Aglycone Of Hesperidin); Hesperetin 3-O-Sulfate; Hesperetin 3-O-Glucuronide 7-Sulfate; Hesperetin 7-O-Glucuronide (Aglycone Of Hesperidin); Hesperetin 7-O-Sulfate; Hesperetin 7-O-Glucuronide 3-Sulfate; Hypoxanthine; ibuprofen-S; ibuprofen acyl glucuronide; L-Idonate; L-isoleucine; Indomethacin; Indomethacin Glucuronide; indole-3-acetate; Indole; Inosine; Indinavir; Indanyl Glucuronide M1; Isethionic acid; Isoniazid; Isosorbide 5-Mononitrate; Isosorbide 5-Mononitrate 2-Beta-D-Glucuronide; potassium; Ketoprofen (2-(3-Benzoylphenyl)Propionic Acid); Ketoprofen Glucuronide; D-lactate; L-lactate; Lactulose; Lactose; L-leucine; Losartan-E3174/ losartan-M6; Losartan; Losartan-N1-glucuronide; Losartan-M4 (glucuronide derivative); Losartan-N2-glucuronide / Losartan-M7; L-lysine; L-malate; Maltose; Maltohexaose; maltotriose; D-Mannose; D-Mannose 6-phosphate; mannotriose (beta-1,4); Midazolam; Midazolam Glucuronide; Midazolam-Glucuronide; Melibiose; methanol; D-Methionine; L-methionine; L-methionyl-L-alanine; L-methionine-R-sulfoxide; L-Methionine Sulfoxide; magnesium; Misonidazole; Misonidazole Glucuronide; Mn2+; D-Mannitol; 3-(n-Morpholino)Propanesulfonic Acid; Menaquinone 7; Menaquinone 8; Morphine; Morphine 3-Glucuronide; Morphine 6-Glucuronide; methanesulfonate; Metronidazole; Metronidazole Beta-D-Glucuronide; Sodium; Nicotinate; Nicotinamide; Nitrosochloramphenicol; Ammonium; NMN; Nitrite; Nitrate; Nisoldipine (M5); Nisoldipine (M5) Glucuronide; Norverapamil; Norverapamil Glucuronide; Nitrazepam, Benzalin, Neozepam; O2; octadecanoate (n-C18:0); O-Desmethylepigalantamine; O-Desmethylepigalantamine Glucuronide; O-Desmethylgalantamine; O-Desmethylgalantamine Glucuronide; Etravarine Monohydroxylated (M1, M2, M3); Etravarine Monohydroxylated Glucuronide (M7); P-Hydroxyphenobarbital; Phenobarbital O-Glucuronide; Ornithine; phenylacetate; Lead; p-Cresol; L-phenylalanine; Protoheme; p-hydroxyphenylpropionic acid; 3-(3-Hydroxyphenyl)Propionate Glucuronide; Phenacetin Glucuronide; hydrogenphosphate; Pimelate; (R)-Pantothenate; Propionate; Diphosphate; Phenylpropanoate; L-proline; Probenecid; Probenecid Acyl Beta-D-Glucuronide; Prontosil; Prontosil Glucuronide; Propranolol; Propranolol Glucuronide; Paroxetine Mi; Paroxetine Mii; Paroxetine Mii Glucuronide; Paroxetine Mi Glucuronide; Putrescine; pitavastatin; pitavastatin-glucuronide; pravastatin; pravastatin glucuronide; Pyridoxamine; Pyridoxal; Pyridoxine; Ubiquinone-8; R406; Lactam N-Glucuronide Of R406; R529; Glucuronide R529; R788 (Fostamatinib); Regorafenib; regorafenib-N-ß-glucuronide; Repaglinide; Repaglinide Acyl-Beta-D-Glucuronide.
Boundary reactions, extracellular space, both ways: D-ribose; Riboflavin; SKF 104557 (N-Despropyl Ropinirole); SKF 104557 Carbamyl Glucuronide; SKF 96990; SKF 96990 Glucuronide; Hydroxy Ropinirole; SKF 89124 Glucuronide; rosuvastatin; rosuvastatin-glucuronide; Salicin; Sb-611855 (Intermediate Of M3); Sb_Y (Intermediate Of M4); D-glucitol; SCH 488128; SCH 57871; SCH 57871 Glucuronide; selenate; selenite; D-serine; L-serine; Nw 1689 (N-Dealkylated Safinamide); Nw 1689 Acyl Glucuronide; Sulfathiazole; Sulfathiazole Glucuronide; Siroheme; simvastatin-acyl-glucuronide; 2-Sulfamoylacetylphenol; 2-Sulfamoylacetylphenol Glucuronide; simvastatin dihydroxy acid form; SN-38; SN38 glucuronide; sulfate; Spermidine; Sulfinpyrazone; Sulfinpyrazone Glucuronide; Sulfinpyrazone Sulfone; Sulfinpyrazone Sulfone Glucuronide; Sitagliptin; Sitagliptin M3 (Ether Glucuronide Conjugate Of A Hydroxylated Derivative); Sitagliptin M4 (N-Carbomyl Glucuronide Conjugate); Succinate; Sucrose; sulfoacetate; D-Tagaturonate; N-(2-Methyl-3-Chlorophenyl)-Anthranilic Acid; Taurine; Troglitazone; Troglitazone Glucuronide; 5,6,7,8-Tetrahydrofolate; Thiamin; L-threonine; thiomethyl-sulphoxide-conjugate-acetaminophen; Thymidine; Tolfenamic Acid; Tolfenamic Acid 1A; Tolfenamic Acid 1B; Tolfenamic Acid 1X; Tolfenamic Acid 2; Tolfenamic Acid 2A; Tolfenamic Acid 3; Tolfenamic Acid 4; N-(2-Hydroxymethyl-3-Chlorophenyl)-Anthranilic Acid; N-(2-Hydroxymethyl-3-Chloro-4-Hydroxyphenyl)-Anthranilic Acid; N-(2-Formyl-3-Chlorophenyl) Anthranilic Acid; N-(2-Methyl-3- Chloro-4-Hydroxyphenyl)-Anthranilic Acid; Tolfenamic Acid M4A; N-(2-Methyl-3-Chloro-5-Hydroxyphenyl)-Anthranilic Acid; Tolfenamic Acid M5A; Tolfenamic Acid M5B; N-(2-Carboxy-3-Chlorophenyl)-Anthranilic Acid; N-(2-Methyl-3-Chloro-4-Metoxyphenyl)-Anthranilic Acid; Telmisartan; Telmisartan Glucuronide; trimethylamine; thiomethyl-conjugate-acetaminophen; Trimethylamine N-oxide; Tolcapone; Tolcapone N-Acetyl Amino Metabolite; Tolcapone N-Acetyl Amino Glucuronide; Tolcapone Amine Derivative; Tolcapone Amine Glucuronide; Tolcapone 3-Beta-D-Glucuronide; Tempol 1-O-Glucuronide And 4-O-Glucoside; Tempol 4-O-Glucoside; Tempol 4-O-Glucuronide; Tempol Hydroxylamine; Trehalose; L-tryptophan; thiomethyl-sulphoxide-acetaminophen-glucuronide; thiosulfate(2-); tetradecanoate (n-C14:0); L-tyrosine; uracil; Uridine; L-valine; Xanthine; aldehydo-D-xylose; Zinc.

Genes: KEQ_RS0122580, KEQ_RS1000000134275, KEQ_RS1000000134255, KEQ_RS0119160, KEQ_RS1000000130645, KEQ_RS0109980, KEQ_RS0101765, KEQ_RS01000000129800, KEQ_RS0127230, KEQ_RS0111000, KEQ_RS0113985, KEQ_RS0102785, KEQ_RS0112200, KEQ_RS0100475, KEQ_RS0110985, KEQ_RS0121250, KEQ_RS0102935, KEQ_RS0102715, KEQ_RS0125110, KEQ_RS0117805, KEQ_RS0110995, KEQ_RS0104660, KEQ_RS0103540, KEQ_RS0107030, KEQ_RS0109765, KEQ_RS0115325, KEQ_RS0110340, KEQ_RS0125115, KEQ_RS0102505, KEQ_RS0107400, KEQ_RS0109750, KEQ_RS0126460, KEQ_RS0121200, KEQ_RS0105975, KEQ_RS0116080, KEQ_RS0123100, KEQ_RS0116090, KEQ_RS0109840, KEQ_RS0120020, KEQ_RS0109770, KEQ_RS0100715, KEQ_RS0109800, KEQ_RS0109755, KEQ_RS0109885, KEQ_RS0100025, KEQ_RS0104640, KEQ_RS0100035, KEQ_RS0109790, KEQ_RS0107210, KEQ_RS0116100, KEQ_RS0109830, KEQ_RS0109775, KEQ_RS0101070, KEQ_RS0118415, KEQ_RS0116105, KEQ_RS0109335, KEQ_RS0109745, KEQ_RS0104240, KEQ_RS0109715, KEQ_RS0104735, KEQ_RS0105445, KEQ_RS0109780, KEQ_RS0103545, KEQ_RS0122590, KEQ_RS0113500, KEQ_RS0109740, KEQ_RS0100020, KEQ_RS0101595, KEQ_RS0101075, KEQ_RS0105435, KEQ_RS0109810, KEQ_RS0101590, KEQ_RS0109720, KEQ_RS0111370, KEQ_RS0103440, KEQ_RS0102930, KEQ_RS0109805, KEQ_RS0107215, KEQ_RS0109835, KEQ_RS0101080, KEQ_RS0100710, KEQ_RS0116095, KEQ_RS0109735, KEQ_RS0109725, KEQ_RS0114025, KEQ_RS0116495, KEQ_RS0109760, KEQ_RS0120015, KEQ_RS0111005, KEQ_RS0109850, KEQ_RS0108935, KEQ_RS0109785, KEQ_RS0109795, KEQ_RS0110335, KEQ_RS0109825, KEQ_RS0109815, KEQ_RS0111385, KEQ_RS0109730, KEQ_RS0101065, KEQ_RS0101060, KEQ_RS0109845, KEQ_RS0102885, KEQ_RS0102940, KEQ_RS0103945, KEQ_RS0103460, KEQ_RS0111010, KEQ_RS0111380, KEQ_RS0117330